Exchange in Streptomyces coelicolor A3(2)
Subsystem of sco_target_model_sco_complete (kaist-sbml/gem), a genome-scale metabolic model of Streptomyces coelicolor A3(2). It holds 205 reactions.

1. S. coelicolor biomass objective function - with 75.7 GAM estimate (Biomass_SCO)
   0.13226 CTP + 0.006388 Fe2+ + 0.17554 UTP + 75.8105 ATP + 0.37332 L-Proline + 0.010787 lipoate (protein bound) + 0.004433 phosphatidylethanolamine (diisohexadecanoyl, iso-C16:0) + 5.9e-05 phosphatidylinositol (diisotetradecanoyl, iso-C14:0) + 0.083227 UDP-N-acetyl-D-glucosamine + 0.000287 cardiolipin (tetrahexadec-9-enoyl, n-C16:1) + 0.000213 cardiolipin (isotetratetradecanoyl, iso-C14:0) + 0.003997 phosphatidylethanolamine (dihexadecanoyl, n-C16:0) + 0.00097 cardiolipin (ante-isotetraheptadecanoyl, ante-iso-C17:0) + 0.00266 CoA + 0.000349 phosphatidylethanolamine (ditetradecanoyl, n-C14:0) + 0.154187 Glycogen + 2.7e-05 phosphatidylinositol (ditetradecanoyl, n-C14:0) + 0.13981 L-Leucine + 0.001616 phosphatidylethanolamine (diisoheptadecanoyl, iso-C17:0) + 0.030136 two disacharide linked murein units, tetrapeptide corsslinked tetrapeptide (A2pm->D-ala) (middle of chain) + 6.8e-05 1,2-ditetradecanoyl-sn-glycerol 3-phosphate + 0.00235 molybdopterin guanine dinucleotide + 0.60978 L-Alanine + 0.22152 L-Valine + 0.003536 glycerol teichoic acid (n=25), unlinked, unsubstituted + 0.003062 NADH + 0.000149 1,2-diisotetradecanoyl-sn-glycerol 3-phosphate + 0.005849 [4Fe-4S] iron-sulfur cluster + 0.009842 Spermine + 0.24831 L-Isoleucine + 0.10195 L-Arginine + 0.0002 1,2-dihexadec-9-enoyl-sn-glycerol 3-phosphate + 0.13521 L-Phenylalanine + 0.000425 1,2-diisopentadecanoyl-sn-glycerol 3-phosphate + 0.08069 L-Cysteine + 0.011698 [2Fe-2S] iron-sulfur cluster + 0.000344 phosphatidylinositol (diisohexadecanoyl, iso-C16:0) + 0.00061 cardiolipin (isotetrapentadecanoyl, iso-C15:0) + 0.00446 5,10-Methylenetetrahydrofolate + 0.000218 phosphatidylethanolamine (dipentadecanoyl, n-C15:0) + 0.004581 5,6,7,8-Tetrahydrofolate + 0.004614 Triacylglycerol (triisohexadecanoyl, iso-C16:0) + 0.002427 Heme O + 4.2e-05 1,2-dipentadecanoyl-sn-glycerol 3-phosphate + 1.7e-05 phosphatidylinositol (dipentadecanoyl, n-C15:0) + 0.004185 mycothiol (reduced) + 0.000863 1,2-diisohexadecanoyl-sn-glycerol 3-phosphate + 0.000764 phosphatidylethanolamine (diisotetradecanoyl, iso-C14:0) + 0.003472 phosphatidylethanolamine (diante-isoheptadecanoyl, ante-iso-C17:0) + 0.07991 L-Histidine + 0.016297 dATP + 0.000125 phosphatidylinositol (diisoheptadecanoyl, iso-C17:0) + 0.18343 L-Asparagine + 0.001116 cardiolipin (tetrahexadecanoyl, n-C16:0) + 0.000778 1,2-dihexadecanoyl-sn-glycerol 3-phosphate + 0.000293 phosphatidylinositol (diante-isopentadecanoyl, ante-iso-C15:0) + 0.1418 L-Glutamine + 0.003778 phosphatidylethanolamine (diante-isopentadecanoyl, ante-iso-C15:0) + 0.000314 1,2-diisoheptadecanoyl-sn-glycerol 3-phosphate + 0.002387 Heme A + 0.003306 Protoheme + 0.00416 Triacylglycerol (trihexadecanoyl, n-C16:0) + 0.00258 Menaquinol 9 + 0.001026 phosphatidylethanolamine (dihexadec-9enoyl, n-C16:1) + 0.10035 GTP + 71.6244 H2O + 0.000676 1,2-diante-isoheptadecanoyl-sn-glycerol 3-phosphate + 0.000269 phosphatidylinositol (diante-isoheptadecanoyl, ante-iso-C17:0) + 0.001055 cardiolipin (ante-isotetrapentadecanoyl, ante-iso-C15:0) + 6.1e-05 cardiolipin (tetrapentadecanoyl, n-C15:0) + 0.000451 cardiolipin (isotetraheptadecanoyl, iso-C17:0) + 0.003536 glycerol teichoic acid (n=25), unlinked, glucose substituted + 0.000674 Cu2+ + 0.042326 dCTP + 0.004309 10-Formyltetrahydrofolate + 0.000735 1,2-diante-isopentadecanoyl-sn-glycerol 3-phosphate + 0.02984 two linked disacharide tetrapeptide murein units (uncrosslinked, middle of chain) + 0.016297 dGTP + 0.012379 Ammonium + 0.001068 Triacylglycerol (trihexadec-9-enoyl, n-C16:1) + 2.4e-05 Co2+ + 0.004952 Chloride + 0.00274 NADPH + 0.166453 UDPgalactose + 0.03275 L-Tryptophan + 0.003933 Triacylglycerol (triante-isopentadecanoyl, ante-iso-C15:0) + 0.008287 Pyridoxal 5'-phosphate + 0.002744 NADP+ + 0.21339 L-Serine + 0.000658 Mn2+ + 0.55317 Glycine + 0.003614 Triacylglycerol (triante-isoheptadecanoyl, ante-iso-C17:0) + 0.001286 Adenosylcobalamin + 0.06539 L-Tyrosine + 0.12059 L-Methionine + 0.003066 NAD+ + 0.0708 L-Lysine + 9.8e-05 cardiolipin (tetratetradecanoyl, n-C14:0) + 0.000796 Triacylglycerol (triisotetradecanoyl, iso-C14:0) + 0.18599 L-Aspartate + 0.002592 FAD + 0.042326 dTTP + 0.18569 potassium + 0.008253 magnesium + 0.007428 Fe3+ + 0.002184 phosphatidylethanolamine (diisopentadecanoyl, iso-C15:0) + 0.003536 glycerol teichoic acid (n=25), unlinked, D-ala substituted + 0.004431 5-Methyltetrahydrofolate + 0.087643 Trehalose + 0.00481 Thiamine diphosphate + 7e-06 Molybdate + 0.000364 Triacylglycerol (tritetradecanoyl, n-C14:0) + 0.005397 Riboflavin + 0.013699 Spermidine + 0.019494 1,5-Diaminopentane + 0.022527 Putrescine + 0.008349 Biotin + 0.000324 Zinc + 0.000227 Triacylglycerol (tripentadecanoyl, n-C15:0) + 0.001282 bis-molybdopterin guanine dinucleotide + 0.26691 L-Threonine + 0.000169 phosphatidylinositol (diisopentadecanoyl, iso-C15:0) + 0.002236 Siroheme + 0.00031 phosphatidylinositol (dihexadecanoyl, n-C16:0) + 0.002198 Undecaprenyl diphosphate + 0.002273 Triacylglycerol (triisopentadecanoyl, iso-C15:0) + 0.004126 Sulfate + 8e-05 phosphatidylinositol (dihexadec-9enoyl, n-C16:1) + 0.005085 S-Adenosyl-L-methionine + 0.001682 Triacylglycerol (triisoheptadecanoyl, iso-C17:0) + 0.000307 nickel + 0.001238 cardiolipin (isotetrahexadecanoyl, iso-C16:0) + 0.004952 Calcium + 0.25085 L-Glutamate => 75.7 Phosphate + 0.24968 UDP + 75.7 ADP + 0.635847 Diphosphate + 76.5855 H+  (cytoplasm)

2. Sink needed to allow p-Cresol to leave system (DM_4CRSOL)
   p-Cresol + p-Cresol =>  (cytoplasm)

3. Sink needed to allow 5'-deoxyribose to leave system (DM_5DRIB)
   5'-deoxyribose + 5'-deoxyribose =>  (cytoplasm)

4. Sink needed to allow S-Adenosyl-4-methylthio-2-oxobutanoate to leave system (DM_AMOB)
   S-Adenosyl-4-methylthio-2-oxobutanoate + S-Adenosyl-4-methylthio-2-oxobutanoate =>  (cytoplasm)

5. Sink needed to allow dialuric acid to leave system (DM_DALUA)
   Dialuric acid + Dialuric acid =>  (cytoplasm)

6. 1,4-alpha-D-glucan exchange (EX_14glucan(e))
   1,4-alpha-D-glucan + 1,4-alpha-D-glucan =>  (extracellular)

7. 1,5-Diaminopentane exchange (EX_15dap(e))
   1,5-Diaminopentane + 1,5-Diaminopentane =>  (extracellular)

8. 1-alpha-D-Galactosyl-myo-inositol exchange (EX_1Dgali(e))
   1-alpha-D-Galactosyl-myo-inositol + 1-alpha-D-Galactosyl-myo-inositol =>  (extracellular)

9. 2',3'-Cyclic AMP exchange (EX_23camp(e))
   2',3'-Cyclic AMP + 2',3'-Cyclic AMP =>  (extracellular)

10. 2',3'-Cyclic CMP exchange (EX_23ccmp(e))
   2',3'-Cyclic CMP + 2',3'-Cyclic CMP =>  (extracellular)

11. 2',3'-Cyclic GMP exchange (EX_23cgmp(e))
   2',3'-Cyclic GMP + 2',3'-Cyclic GMP =>  (extracellular)

12. 2',3'-Cyclic UMP exchange (EX_23cump(e))
   2',3'-Cyclic UMP + 2',3'-Cyclic UMP =>  (extracellular)

13. meso-2,6-Diaminoheptanedioate exchange (EX_26dap-M(e))
   meso-2,6-Diaminoheptanedioate + meso-2,6-Diaminoheptanedioate =>  (extracellular)

14. 2-Dehydro-3-deoxy-D-gluconate exchange (EX_2ddglcn(e))
   2-Dehydro-3-deoxy-D-gluconate + 2-Dehydro-3-deoxy-D-gluconate =>  (extracellular)

15. 3'-AMP exchange (EX_3amp(e))
   3'-AMP + 3'-AMP =>  (extracellular)

16. 3'-cmp exchange (EX_3cmp(e))
   3'-cmp + 3'-cmp =>  (extracellular)

17. 3'-GMP exchange (EX_3gmp(e))
   3'-GMP + 3'-GMP =>  (extracellular)

18. 3'-UMP exchange (EX_3ump(e))
   3'-UMP + 3'-UMP =>  (extracellular)

19. 4-Aminobutanoate exchange (EX_4abut(e))
   4-Aminobutanoate + 4-Aminobutanoate =>  (extracellular)

20. 5-Dehydro-D-gluconate exchange (EX_5dglcn(e))
   5-Dehydro-D-gluconate + 5-Dehydro-D-gluconate =>  (extracellular)

21. 5-Methylthio-D-ribose exchange (EX_5mtr(e))
   5-Methylthio-D-ribose + 5-Methylthio-D-ribose =>  (extracellular)

22. D-arabinitol transport via ABC system (EX_abt-D(e))
   D-Arabinitol + D-Arabinitol =>  (extracellular)

23. Acetate exchange (EX_ac(e))
   Acetate + Acetate =>  (extracellular)

24. Acetaldehyde exchange (EX_acald(e))
   Acetaldehyde + Acetaldehyde =>  (extracellular)

25. N-Acetyl-D-glucosamine exchange (EX_acgam(e))
   N-Acetyl-D-glucosamine + N-Acetyl-D-glucosamine =>  (extracellular)

26. O-Acetyl-L-serine exchange (EX_acser(e))
   O-Acetyl-L-serine + O-Acetyl-L-serine =>  (extracellular)

27. Adenine exchange (EX_ade(e))
   Adenine + Adenine =>  (extracellular)

28. Adenosine exchange (EX_adn(e))
   Adenosine + Adenosine =>  (extracellular)

29. Agmatine exchange (EX_agm(e))
   Agmatine + Agmatine =>  (extracellular)

30. 2-Oxoglutarate exchange (EX_akg(e))
   2-Oxoglutarate + 2-Oxoglutarate =>  (extracellular)

31. D-Alanyl-D-alanine exchange (EX_alaala(e))
   D-Alanyl-D-alanine + D-Alanyl-D-alanine =>  (extracellular)

32. beta-Alanine exchange (EX_ala-B(e))
   beta-Alanine + beta-Alanine =>  (extracellular)

33. D-Alanine exchange (EX_ala-D(e))
   D-Alanine + D-Alanine =>  (extracellular)

34. L-Alanine exchange (EX_ala-L(e))
   L-Alanine + L-Alanine =>  (extracellular)

35. Allantoin exchange (EX_alltn(e))
   Allantoin + Allantoin =>  (extracellular)

36. AMP exchange (EX_amp(e))
   AMP + AMP =>  (extracellular)

37. L-Arabinose exchange (EX_arab-L(e))
   L-Arabinose + L-Arabinose =>  (extracellular)

38. L-Arginine exchange (EX_arg-L(e))
   L-Arginine + L-Arginine =>  (extracellular)

39. L-Asparagine exchange (EX_asn-L(e))
   L-Asparagine + L-Asparagine =>  (extracellular)

40. arsenite exchange (EX_aso3(e))
   arsenite + arsenite =>  (extracellular)

41. L-Aspartate exchange (EX_asp-L(e))
   L-Aspartate + L-Aspartate =>  (extracellular)

42. (R)-3-Hydroxybutanoate exchange (EX_bhb(e))
   (R)-3-Hydroxybutanoate + (R)-3-Hydroxybutanoate =>  (extracellular)

43. Biotin exchange (EX_btn(e))
   Biotin + Biotin =>  (extracellular)

44. Calcium exchange (EX_ca2(e))
   Calcium + Calcium <=>  (extracellular)

45. Cobinamide exchange (EX_cbi(e))
   Cobinamide + Cobinamide =>  (extracellular)

46. Cob(I)alamin exchange (EX_cbl1(e))
   Cob(I)alamin + Cob(I)alamin =>  (extracellular)

47. Cadmium exchange (EX_cd2(e))
   Cadmium + Cadmium =>  (extracellular)

48. calcium-dependent antibiotics 2b exchange (EX_CDA(e))
   calcium-dependent antibiotics 2b + calcium-dependent antibiotics 2b =>  (extracellular)

49. cellobiose exchange (EX_celb(e))
   Cellobiose + Cellobiose =>  (extracellular)

50. Choline exchange (EX_chol(e))
   Choline + Choline =>  (extracellular)

51. chitobiose exchange (EX_chtbs(e))
   N,N'-diacetylchitobiose + N,N'-diacetylchitobiose =>  (extracellular)

52. Citrate exchange (EX_cit(e))
   Citrate + Citrate =>  (extracellular)

53. Chloride exchange (EX_cl(e))
   Chloride + Chloride <=>  (extracellular)

54. CMP exchange (EX_cmp(e))
   CMP + CMP =>  (extracellular)

55. CO2 exchange (EX_co2(e))
   CO2 + CO2 <=>  (extracellular)

56. Co2+ exchange (EX_cobalt2(e))
   Co2+ + Co2+ <=>  (extracellular)

57. coelichelin exchange (EX_coelichelin(e))
   Coelichelin (unloaded) + Coelichelin (unloaded) =>  (extracellular)

58. Cytosine exchange (EX_csn(e))
   Cytosine + Cytosine =>  (extracellular)

59. Cu+ exchange (EX_cu(e))
   Cu+ + Cu+ =>  (extracellular)

60. Cu2+ exchange (EX_cu2(e))
   Cu2+ + Cu2+ <=>  (extracellular)

61. L-Cysteine exchange (EX_cys-L(e))
   L-Cysteine + L-Cysteine =>  (extracellular)

62. Cytidine exchange (EX_cytd(e))
   Cytidine + Cytidine =>  (extracellular)

63. Deoxyadenosine exchange (EX_dad-2(e))
   Deoxyadenosine + Deoxyadenosine =>  (extracellular)

64. dAMP exchange (EX_damp(e))
   dAMP + dAMP =>  (extracellular)

65. dCMP exchange (EX_dcmp(e))
   dCMP + dCMP =>  (extracellular)

66. Deoxycytidine exchange (EX_dcyt(e))
   Deoxycytidine + Deoxycytidine =>  (extracellular)

67. desferrioxamine B exchange (EX_desferrioxamB(e))
   Ferrioxamine B (unloaded) + Ferrioxamine B (unloaded) =>  (extracellular)

68. desferrioxamine E exchange (EX_desferrioxamE(e))
   Ferrioxamine E (unloaded) + Ferrioxamine E (unloaded) =>  (extracellular)

69. dGMP exchange (EX_dgmp(e))
   dGMP + dGMP =>  (extracellular)

70. Deoxyguanosine exchange (EX_dgsn(e))
   Deoxyguanosine + Deoxyguanosine =>  (extracellular)

71. Dihydroxyacetone exchange (EX_dha(e))
   Dihydroxyacetone + Dihydroxyacetone =>  (extracellular)

72. dIMP exchange (EX_dimp(e))
   dIMP + dIMP =>  (extracellular)

73. Deoxyinosine exchange (EX_din(e))
   Deoxyinosine + Deoxyinosine =>  (extracellular)

74. Deoxyribose exchange (EX_drib(e))
   Deoxyribose + Deoxyribose =>  (extracellular)

75. dTMP exchange (EX_dtmp(e))
   dTMP + dTMP =>  (extracellular)

76. dUMP exchange (EX_dump(e))
   dUMP + dUMP =>  (extracellular)

77. Deoxyuridine exchange (EX_duri(e))
   Deoxyuridine + Deoxyuridine =>  (extracellular)

78. epimelibiose exchange (EX_epm(e))
   Epimelibiose + Epimelibiose =>  (extracellular)

79. Ethanolamine exchange (EX_etha(e))
   Ethanolamine + Ethanolamine =>  (extracellular)

80. Ethanol exchange (EX_etoh(e))
   Ethanol + Ethanol =>  (extracellular)

81. Formaldehyde exchange (EX_fald(e))
   Formaldehyde + Formaldehyde =>  (extracellular)

82. Fe2+ exchange (EX_fe2(e))
   Fe2+ + Fe2+ <=>  (extracellular)

83. Fe3+ exchange (EX_fe3(e))
   Fe3+ + Fe3+ <=>  (extracellular)

84. ferricoelichelin exchange (EX_ferricoelichelin(e))
   Ferricoelichelin + Ferricoelichelin =>  (extracellular)

85. ferrioxamine B exchange (EX_ferrioxamB(e))
   Ferrioxamine B + Ferrioxamine B =>  (extracellular)

86. ferrioxamine E exchange (EX_ferrioxamE(e))
   Ferrioxamine E + Ferrioxamine E =>  (extracellular)

87. Formate exchange (EX_for(e))
   Formate + Formate =>  (extracellular)

88. D-Fructose exchange (EX_fru(e))
   D-Fructose + D-Fructose =>  (extracellular)

89. Fumarate exchange (EX_fum(e))
   Fumarate + Fumarate =>  (extracellular)

90. sn-Glycero-3-phosphocholine exchange (EX_g3pc(e))
   sn-Glycero-3-phosphocholine + sn-Glycero-3-phosphocholine =>  (extracellular)

91. sn-Glycero-3-phosphoethanolamine exchange (EX_g3pe(e))
   sn-Glycero-3-phosphoethanolamine + sn-Glycero-3-phosphoethanolamine =>  (extracellular)

92. Glycerophosphoglycerol exchange (EX_g3pg(e))
   Glycerophosphoglycerol + Glycerophosphoglycerol =>  (extracellular)

93. sn-Glycero-3-phospho-1-inositol exchange (EX_g3pi(e))
   sn-Glycero-3-phospho-1-inositol + sn-Glycero-3-phospho-1-inositol =>  (extracellular)

94. Glycerophosphoserine exchange (EX_g3ps(e))
   Glycerophosphoserine + Glycerophosphoserine =>  (extracellular)

95. gamma-actinorhodin exchange (EX_gACT(e))
   gamma-actinorhodin + gamma-actinorhodin =>  (extracellular)

96. D-Galactose exchange (EX_gal(e))
   D-Galactose + D-Galactose =>  (extracellular)

97. D-Galactonate exchange (EX_galctn-D(e))
   D-Galactonate + D-Galactonate =>  (extracellular)

98. galactosylglycerol exchange (EX_ggl(e))
   Galactosylglycerol + Galactosylglycerol =>  (extracellular)

99. D-Glucose exchange (EX_glc(e))
   D-Glucose + D-Glucose <=>  (extracellular)

100. D-Gluconate exchange (EX_glcn(e))
   D-Gluconate + D-Gluconate =>  (extracellular)

101. D-Glucarate exchange (EX_glcr(e))
   D-Glucarate + D-Glucarate =>  (extracellular)

102. L-Glutamine exchange (EX_gln-L(e))
   L-Glutamine + L-Glutamine =>  (extracellular)

103. L-Glutamate exchange (EX_glu-L(e))
   L-Glutamate + L-Glutamate =>  (extracellular)

104. Glycine exchange (EX_gly(e))
   Glycine + Glycine =>  (extracellular)

105. D-Glyceraldehyde exchange (EX_glyald(e))
   D-Glyceraldehyde + D-Glyceraldehyde =>  (extracellular)

106. Glycine betaine exchange (EX_glyb(e))
   Glycine betaine + Glycine betaine =>  (extracellular)

107. Glycerol exchange (EX_glyc(e))
   Glycerol + Glycerol =>  (extracellular)

108. Glycerol 3-phosphate exchange (EX_glyc3p(e))
   Glycerol 3-phosphate + Glycerol 3-phosphate =>  (extracellular)

109. Glycolate exchange (EX_glyclt(e))
   Glycolate + Glycolate =>  (extracellular)

110. (R)-Glycerate exchange (EX_glyc-R(e))
   (R)-Glycerate + (R)-Glycerate =>  (extracellular)

111. GMP exchange (EX_gmp(e))
   GMP + GMP =>  (extracellular)

112. Guanosine exchange (EX_gsn(e))
   Guanosine + Guanosine =>  (extracellular)

113. Guanine exchange (EX_gua(e))
   Guanine + Guanine =>  (extracellular)

114. H+ exchange (EX_h(e))
   H+ + H+ <=>  (extracellular)

115. H2O exchange (EX_h2o(e))
   H2O + H2O <=>  (extracellular)

116. Hydrogen peroxide exchange (EX_h2o2(e))
   Hydrogen peroxide + Hydrogen peroxide =>  (extracellular)

117. Hydrogen sulfide exchange (EX_h2s(e))
   Hydrogen sulfide + Hydrogen sulfide =>  (extracellular)

118. L-Histidine exchange (EX_his-L(e))
   L-Histidine + L-Histidine =>  (extracellular)

119. L-Homoserine exchange (EX_hom-L(e))
   L-Homoserine + L-Homoserine =>  (extracellular)

120. L-Idonate exchange (EX_idon-L(e))
   L-Idonate + L-Idonate =>  (extracellular)

121. L-Isoleucine exchange (EX_ile-L(e))
   L-Isoleucine + L-Isoleucine =>  (extracellular)

122. IMP exchange (EX_imp(e))
   IMP + IMP =>  (extracellular)

123. Indole exchange (EX_indole(e))
   Indole + Indole =>  (extracellular)

124. myo-Inositol exchange (EX_inost(e))
   myo-Inositol + myo-Inositol =>  (extracellular)

125. Inosine exchange (EX_ins(e))
   Inosine + Inosine =>  (extracellular)

126. K+ exchange (EX_k(e))
   potassium + potassium <=>  (extracellular)

127. D-lactate exchange (EX_lac-D(e))
   D-Lactate + D-Lactate =>  (extracellular)

128. L-Lactate exchange (EX_lac-L(e))
   L-Lactate + L-Lactate =>  (extracellular)

129. L-alanine-D-glutamate exchange (EX_LalaDglu(e))
   L-alanine-D-glutamate + L-alanine-D-glutamate =>  (extracellular)

130. Lactose exchange (EX_lcts(e))
   Lactose + Lactose =>  (extracellular)

131. L-Leucine exchange (EX_leu-L(e))
   L-Leucine + L-Leucine =>  (extracellular)

132. Lipoate exchange (EX_lipoate(e))
   Lipoate + Lipoate =>  (extracellular)

133. L-Lysine exchange (EX_lys-L(e))
   L-Lysine + L-Lysine =>  (extracellular)

134. L-Lyxose exchange (EX_lyx-L(e))
   L-Lyxose + L-Lyxose =>  (extracellular)

135. L-Malate exchange (EX_mal-L(e))
   L-Malate + L-Malate =>  (extracellular)

136. Maltose exchange (EX_malt(e))
   Maltose + Maltose =>  (extracellular)

137. Maltoheptaose exchange (EX_malthp(e))
   Maltoheptaose + Maltoheptaose =>  (extracellular)

138. Maltohexaose exchange (EX_malthx(e))
   Maltohexaose + Maltohexaose =>  (extracellular)

139. Maltopentaose exchange (EX_maltpt(e))
   Maltopentaose + Maltopentaose =>  (extracellular)

140. Maltotriose exchange (EX_malttr(e))
   Maltotriose + Maltotriose =>  (extracellular)

141. Maltotetraose exchange (EX_maltttr(e))
   Maltotetraose + Maltotetraose =>  (extracellular)

142. D-Mannose exchange (EX_man(e))
   D-Mannose + D-Mannose =>  (extracellular)

143. Melibiose exchange (EX_melib(e))
   Melibiose + Melibiose =>  (extracellular)

144. melibiitol exchange (EX_melt(e))
   Melibiitol + Melibiitol =>  (extracellular)

145. methanol exchange (EX_meoh(e))
   Methanol + Methanol =>  (extracellular)

146. L-Methionine exchange (EX_met-L(e))
   L-Methionine + L-Methionine =>  (extracellular)

147. Mg exchange (EX_mg2(e))
   magnesium + magnesium <=>  (extracellular)

148. Mn2+ exchange (EX_mn2(e))
   Mn2+ + Mn2+ <=>  (extracellular)

149. D-Mannitol exchange (EX_mnl(e))
   D-Mannitol + D-Mannitol =>  (extracellular)

150. Molybdate exchange (EX_mobd(e))
   Molybdate + Molybdate <=>  (extracellular)

151. Nitrous oxide exchange (EX_n2o(e))
   Nitrous oxide + Nitrous oxide =>  (extracellular)

152. Sodium exchange (EX_na1(e))
   Sodium + Sodium <=>  (extracellular)

153. Nicotinate exchange (EX_nac(e))
   Nicotinate + Nicotinate =>  (extracellular)

154. Ammonia exchange (EX_nh4(e))
   Ammonium + Ammonium <=>  (extracellular)

155. Ni2+ exchange (EX_ni2(e))
   nickel + nickel <=>  (extracellular)

156. NMN exchange (EX_nmn(e))
   NMN + NMN =>  (extracellular)

157. Nitric oxide exchange (EX_no(e))
   Nitric oxide + Nitric oxide =>  (extracellular)

158. Nitrite exchange (EX_no2(e))
   Nitrite + Nitrite =>  (extracellular)

159. Nitrate exchange (EX_no3(e))
   Nitrate + Nitrate =>  (extracellular)

160. O2 exchange (EX_o2(e))
   O2 + O2 <=>  (extracellular)

161. Ornithine exchange (EX_orn(e))
   Ornithine + Ornithine =>  (extracellular)

162. Orotate exchange (EX_orot(e))
   Orotate + Orotate =>  (extracellular)

163. Phenylacetaldehyde exchange (EX_pacald(e))
   Phenylacetaldehyde + Phenylacetaldehyde =>  (extracellular)

164. L-Phenylalanine exchange (EX_phe-L(e))
   L-Phenylalanine + L-Phenylalanine =>  (extracellular)

165. Phosphate exchange (EX_pi(e))
   Phosphate + Phosphate <=>  (extracellular)

166. (R)-Pantothenate exchange (EX_pnto-R(e))
   (R)-Pantothenate + (R)-Pantothenate =>  (extracellular)

167. Propionate exchange (EX_ppa(e))
   Propionate (n-C3:0) + Propionate (n-C3:0) =>  (extracellular)

168. L-Proline exchange (EX_pro-L(e))
   L-Proline + L-Proline =>  (extracellular)

169. Putrescine exchange (EX_ptrc(e))
   Putrescine + Putrescine =>  (extracellular)

170. Pyridoxamine exchange (EX_pydam(e))
   Pyridoxamine + Pyridoxamine =>  (extracellular)

171. Pyridoxal exchange (EX_pydx(e))
   Pyridoxal + Pyridoxal =>  (extracellular)

172. Pyridoxine exchange (EX_pydxn(e))
   Pyridoxine + Pyridoxine =>  (extracellular)

173. Pyruvate exchange (EX_pyr(e))
   Pyruvate + Pyruvate =>  (extracellular)

174. raffinose exchange (EX_raffin(e))
   Raffinose + Raffinose =>  (extracellular)

175. D-Ribose exchange (EX_rib-D(e))
   D-Ribose + D-Ribose =>  (extracellular)

176. L-Rhamnose exchange (EX_rmn(e))
   L-Rhamnose + L-Rhamnose =>  (extracellular)

177. Salicin exchange (EX_salcn(e))
   Salicin + Salicin =>  (extracellular)

178. D-Sorbitol exchange (EX_sbt-D(e))
   D-Sorbitol + D-Sorbitol =>  (extracellular)

179. L-Serine exchange (EX_ser-L(e))
   L-Serine + L-Serine =>  (extracellular)

180. Shikimate exchange (EX_skm(e))
   Shikimate + Shikimate =>  (extracellular)

181. Sulfate exchange (EX_so4(e))
   Sulfate + Sulfate <=>  (extracellular)

182. Spermidine exchange (EX_spmd(e))
   Spermidine + Spermidine =>  (extracellular)

183. Succinate exchange (EX_succ(e))
   Succinate + Succinate =>  (extracellular)

184. D-tartrate exchange (EX_tartr-D(e))
   D-tartrate + D-tartrate =>  (extracellular)

185. Taurine exchange (EX_taur(e))
   Taurine + Taurine =>  (extracellular)

186. Thiamin exchange (EX_thm(e))
   Thiamin + Thiamin =>  (extracellular)

187. L-Threonine exchange (EX_thr-L(e))
   L-Threonine + L-Threonine =>  (extracellular)

188. Thymine exchange (EX_thym(e))
   Thymine + Thymine =>  (extracellular)

189. Thymidine exchange (EX_thymd(e))
   Thymidine + Thymidine =>  (extracellular)

190. Trehalose exchange (EX_tre(e))
   Trehalose + Trehalose =>  (extracellular)

191. L-Tryptophan exchange (EX_trp-L(e))
   L-Tryptophan + L-Tryptophan =>  (extracellular)

192. tungstate exchange (EX_tungs(e))
   tungstate + tungstate <=>  (extracellular)

193. L-Tyrosine exchange (EX_tyr-L(e))
   L-Tyrosine + L-Tyrosine =>  (extracellular)

194. UMP exchange (EX_ump(e))
   UMP + UMP =>  (extracellular)

195. Uracil exchange (EX_ura(e))
   Uracil + Uracil =>  (extracellular)

196. Urea exchange (EX_urea(e))
   Urea + Urea =>  (extracellular)

197. Uridine exchange (EX_uri(e))
   Uridine + Uridine =>  (extracellular)

198. L-Valine exchange (EX_val-L(e))
   L-Valine + L-Valine =>  (extracellular)

199. Vanillate exchange (EX_vanlt(e))
   Vanillate + Vanillate =>  (extracellular)

200. Xanthine exchange (EX_xan(e))
   Xanthine + Xanthine =>  (extracellular)

201. Xanthosine 5'-phosphate exchange (EX_xmp(e))
   Xanthosine 5'-phosphate + Xanthosine 5'-phosphate =>  (extracellular)

202. Xanthosine exchange (EX_xtsn(e))
   Xanthosine + Xanthosine =>  (extracellular)

203. D-Xylose exchange (EX_xyl-D(e))
   D-Xylose + D-Xylose =>  (extracellular)

204. Xylitol exchange (EX_xylt(e))
   Xylitol + Xylitol =>  (extracellular)

205. Zinc exchange (EX_zn2(e))
   Zinc + Zinc <=>  (extracellular)